Zymomonas mobilis ZM4 (cnapy-org/CNApy-projects): Sulfur metabolism
Organism: Zymomonas mobilis
4 reactions and 5 genes.
The model file names no subsystems; reactions are grouped by the subsystem or pathway that their identifiers have in BiGG, VMH, KEGG or MetaCyc, so a group may be only a fragment of its pathway.

1. phosphoadenosine phosphosulfate reductase, EC 1.8.4.8
   3'-Phosphoadenylyl sulfate; 3'-Phosphoadenosine 5'-phosphosulfate; 3'-Phospho-5'-adenylyl sulfate; PAPS + Thioredoxin; Reduced thioredoxin -> Adenosine 3',5'-bisphosphate; PAP; 3'-Phosphoadenylate; Phosphoadenosine phosphate + 2 H+;Hydron + Sulfite; Sulfurous acid + Thioredoxin disulfide; Oxidized thioredoxin; Thioredoxin sulfide  (cytoplasm)
   Genes: Q5NRM3 [ZMO0007]

2. sulfite reductase (NADPH) hemoprotein alpha AND beta-component, EC 1.8.1.2
   3 NADPH; TPNH; Reduced nicotinamide adenine dinucleotide phosphate + 5 H+;Hydron + Sulfite; Sulfurous acid -> 3 H2O;Water + 3 NADP+; NADP; Nicotinamide adenine dinucleotide phosphate; beta-Nicotinamide adenine dinucleotide phosphate; TPN; Triphosphopyridine nucleotide; beta-NADP+ + Hydrogen sulfide; Hydrogen-sulfide; H2S; Sulfide  (cytoplasm)
   Genes: Q5NRM2 [ZMO0008] and Q5NRM1 [ZMO0009]

3. phosphoadenylate 3'- nucleotidase, EC 3.1.3.7
   H2O;Water + 3'-Phosphoadenylyl sulfate; 3'-Phosphoadenosine 5'-phosphosulfate; 3'-Phospho-5'-adenylyl sulfate; PAPS -> Orthophosphate; Phosphate; Phosphoric acid; Orthophosphoric acid + Adenylyl sulfate; Adenosine 5'-phosphosulfate; APS; 5'-Adenylyl sulfate  (cytoplasm)
   Genes: Q5NPK2 [ZMO0734]

4. thiosulfate sulfurtransferase
   Cyanide ion; Prussiate; CN-; Cyano; Cyanide + Thiosulfate; Hyposulfite -> 2 H+;Hydron + Sulfite; Sulfurous acid + Thiocyanate; Thiocyanic acid  (cytoplasm)
   Genes: Q5NMH6 [ZMO1460]